Pathway: Peptidoglycan biosynthesis - Xanthomonas campestris pv. raphani
KEGG pathway xcp00550
Organism: Xanthomonas campestris pv. raphani (Prokaryotes > Bacteria > other Gammaproteobacteria > Xanthomonas)
Projected from a reference pathway through KEGG orthologs, so not all of it need apply to this organism.
Class: Metabolism > Glycan biosynthesis and metabolism

Peptidoglycan is a macromolecule made of long aminosugar strands cross-linked by short peptides. It forms the cell wall in bacteria surrounding the cytoplasmic membrane. The glycan strands are typically comprised of repeating N-acetylglucosamine (GlcNAc) and N-acetylmuramic acid (MurNAc) disaccharides. Each MurNAc is linked to a peptide of three to five amino acid residues. Disaccharide subunits are first assembled on the cytoplasmic side of the bacterial membrane on a polyisoprenoid anchor (lipid I and II). Polymerization of disaccharide subunits by transglycosylases and cross-linking of glycan strands by transpeptidases occur on the other side of the membrane. Bacterial cell wall biosynthesis inhibitors form a major class of antibiotics.

## Reactions
- UDP-N-acetyl-alpha-D-glucosamine => UDP-N-acetyl-3-(1-carboxyvinyl)-D-glucosamine. Phosphoenolpyruvate + UDP-N-acetyl-alpha-D-glucosamine <=> UDP-N-acetyl-3-(1-carboxyvinyl)-D-glucosamine + Orthophosphate (R00660, EC 2.5.1.7). Catalysed by UDP-N-acetylglucosamine 1-carboxyvinyltransferase: murA (XCR_3166).
- UDP-N-acetyl-3-(1-carboxyvinyl)-D-glucosamine => UDP-N-acetylmuramate. UDP-N-acetylmuramate + NAD+ <=> UDP-N-acetyl-3-(1-carboxyvinyl)-D-glucosamine + NADH + H+ (R03191, EC 1.3.1.98). Catalysed by UDP-N-acetylmuramate dehydrogenase: murB (XCR_2029).
- UDP-N-acetylmuramate => UDP-N-acetylmuramoyl-L-alanine. ATP + UDP-N-acetylmuramate + L-Alanine <=> ADP + Orthophosphate + UDP-N-acetylmuramoyl-L-alanine (R03193, EC 6.3.2.8). Catalysed by UDP-N-acetylmuramate--alanine ligase: murC (XCR_0892).
- UDP-N-acetylmuramoyl-L-alanyl-gamma-D-glutamyl-L-lysine + D-Alanyl-D-alanine => UDPMurNAc(oyl-L-Ala-D-gamma-Glu-L-Lys-D-Ala-D-Ala). ATP + UDP-N-acetylmuramoyl-L-alanyl-gamma-D-glutamyl-L-lysine + D-Alanyl-D-alanine <=> ADP + Orthophosphate + UDPMurNAc(oyl-L-Ala-D-gamma-Glu-L-Lys-D-Ala-D-Ala) (R04573, EC 6.3.2.10). Catalysed by UDP-N-acetylmuramoyl-tripeptide--D-alanyl-D-alanine ligase: XCR_0888.
- UDPMurNAc(oyl-L-Ala-D-gamma-Glu-L-Lys-D-Ala-D-Ala) + di-trans,poly-cis-Undecaprenyl phosphate => MurAc(oyl-L-Ala-D-gamma-Glu-L-Lys-D-Ala-D-Ala)-diphospho-undecaprenol. UDPMurNAc(oyl-L-Ala-D-gamma-Glu-L-Lys-D-Ala-D-Ala) + di-trans,poly-cis-Undecaprenyl phosphate <=> UMP + MurAc(oyl-L-Ala-D-gamma-Glu-L-Lys-D-Ala-D-Ala)-diphospho-undecaprenol (R05629, EC 2.7.8.13). Catalysed by phospho-N-acetylmuramoyl-pentapeptide-transferase: mraY (XCR_0889).
- MurAc(oyl-L-Ala-D-gamma-Glu-L-Lys-D-Ala-D-Ala)-diphospho-undecaprenol => Undecaprenyl-diphospho-N-acetylmuramoyl-(N-acetylglucosamine)-L-alanyl-gamma-D-glutamyl-L-lysyl-D-alanyl-D-alanine. MurAc(oyl-L-Ala-D-gamma-Glu-L-Lys-D-Ala-D-Ala)-diphospho-undecaprenol + UDP-N-acetyl-alpha-D-glucosamine <=> Undecaprenyl-diphospho-N-acetylmuramoyl-(N-acetylglucosamine)-L-alanyl-gamma-D-glutamyl-L-lysyl-D-alanyl-D-alanine + UDP (R05662, EC 2.4.1.227). Catalysed by UDP-N-acetylglucosamine--N-acetylmuramyl-(pentapeptide) pyrophosphoryl-undecaprenol N-acetylglucosamine transferase: murG (XCR_0891).
- UDP-N-acetylmuramoyl-L-alanyl-D-glutamate => UDP-N-acetylmuramoyl-L-alanyl-gamma-D-glutamyl-meso-2,6-diaminopimelate. ATP + UDP-N-acetylmuramoyl-L-alanyl-D-glutamate + meso-2,6-Diaminoheptanedioate <=> ADP + Orthophosphate + UDP-N-acetylmuramoyl-L-alanyl-gamma-D-glutamyl-meso-2,6-diaminopimelate (R02788, EC 6.3.2.13). Catalysed by UDP-N-acetylmuramoyl-L-alanyl-D-glutamate--2,6-diaminopimelate ligase: XCR_0887.
- UDP-N-acetylmuramoyl-L-alanyl-gamma-D-glutamyl-meso-2,6-diaminopimelate + D-Alanyl-D-alanine => UDP-N-acetylmuramoyl-L-alanyl-D-glutamyl-6-carboxy-L-lysyl-D-alanyl-D-alanine. ATP + UDP-N-acetylmuramoyl-L-alanyl-gamma-D-glutamyl-meso-2,6-diaminopimelate + D-Alanyl-D-alanine <=> ADP + Orthophosphate + UDP-N-acetylmuramoyl-L-alanyl-D-glutamyl-6-carboxy-L-lysyl-D-alanyl-D-alanine (R04617, EC 6.3.2.10). Catalysed by UDP-N-acetylmuramoyl-tripeptide--D-alanyl-D-alanine ligase: XCR_0888.
- UDP-N-acetylmuramoyl-L-alanyl-D-glutamyl-6-carboxy-L-lysyl-D-alanyl-D-alanine + di-trans,poly-cis-Undecaprenyl phosphate => Undecaprenyl-diphospho-N-acetylmuramoyl-L-alanyl-D-glutamyl-meso-2,6-diaminopimeloyl-D-alanyl-D-alanine. UDP-N-acetylmuramoyl-L-alanyl-D-glutamyl-6-carboxy-L-lysyl-D-alanyl-D-alanine + di-trans,poly-cis-Undecaprenyl phosphate <=> UMP + Undecaprenyl-diphospho-N-acetylmuramoyl-L-alanyl-D-glutamyl-meso-2,6-diaminopimeloyl-D-alanyl-D-alanine (R05630, EC 2.7.8.13). Catalysed by phospho-N-acetylmuramoyl-pentapeptide-transferase: mraY.
- Undecaprenyl-diphospho-N-acetylmuramoyl-L-alanyl-D-glutamyl-meso-2,6-diaminopimeloyl-D-alanyl-D-alanine => Undecaprenyl-diphospho-N-acetylmuramoyl-(N-acetylglucosamine)-L-alanyl-D-glutamyl-meso-2,6-diaminopimeloyl-D-alanyl-D-alanine. Undecaprenyl-diphospho-N-acetylmuramoyl-L-alanyl-D-glutamyl-meso-2,6-diaminopimeloyl-D-alanyl-D-alanine + UDP-N-acetyl-alpha-D-glucosamine <=> Undecaprenyl-diphospho-N-acetylmuramoyl-(N-acetylglucosamine)-L-alanyl-D-glutamyl-meso-2,6-diaminopimeloyl-D-alanyl-D-alanine + UDP (R05032, EC 2.4.1.227). Catalysed by UDP-N-acetylglucosamine--N-acetylmuramyl-(pentapeptide) pyrophosphoryl-undecaprenol N-acetylglucosamine transferase: murG.
- UDP-N-acetylmuramoyl-L-alanine => UDP-N-acetyl-alpha-D-muramoyl-L-alanyl-L-glutamate. ATP + UDP-N-acetylmuramoyl-L-alanine + L-Glutamate <=> ADP + Orthophosphate + UDP-N-acetyl-alpha-D-muramoyl-L-alanyl-L-glutamate (R12272, EC 6.3.2.53). Catalysed by UDP-N-acetylmuramoyl-L-alanine---L-glutamate ligase: murD (XCR_3103).
- UDP-N-acetyl-alpha-D-muramoyl-L-alanyl-L-glutamate => UDP-N-acetylmuramoyl-L-alanyl-D-glutamate. ATP + UDP-N-acetyl-alpha-D-muramoyl-L-alanyl-L-glutamate + H2O <=> AMP + Diphosphate + UDP-N-acetylmuramoyl-L-alanyl-D-glutamate (R12271, EC 5.1.1.23). Catalysed by UDP-N-acetyl-alpha-D-muramoyl-L-alanyl-L-glutamate epimerase: XCR_3104.
- UDP-N-acetyl-3-(1-carboxyvinyl)-D-glucosamine => UDP-N-acetylmuramate. UDP-N-acetylmuramate + NADP+ <=> UDP-N-acetyl-3-(1-carboxyvinyl)-D-glucosamine + NADPH + H+ (R03192, EC 1.3.1.98). Catalysed by UDP-N-acetylmuramate dehydrogenase: murB.
- D-Alanine <=> D-Alanyl-D-alanine. ATP + 2 D-Alanine <=> ADP + Orthophosphate + D-Alanyl-D-alanine (R01150, EC 6.3.2.4). Catalysed by D-alanine-D-alanine ligase: XCR_0893, XCR_4301.
- trans,trans-Farnesyl diphosphate => di-trans,poly-cis-Undecaprenyl diphosphate. trans,trans-Farnesyl diphosphate + 8 Isopentenyl diphosphate <=> di-trans,poly-cis-Undecaprenyl diphosphate + 8 Diphosphate (R06447, EC 2.5.1.31). Catalysed by undecaprenyl diphosphate synthase: uppS (XCR_1636).
- di-trans,poly-cis-Undecaprenyl diphosphate => di-trans,poly-cis-Undecaprenyl phosphate. di-trans,poly-cis-Undecaprenyl diphosphate + H2O <=> di-trans,poly-cis-Undecaprenyl phosphate + Orthophosphate (R05627, EC 3.6.1.27). Catalysed by undecaprenyl-diphosphatase: XCR_4345; undecaprenyl-diphosphatase: XCR_1154.

## Other genes on the map
- mtgA (XCR_3241): monofunctional biosynthetic peptidoglycan transglycosylase [K03814; EC 2.4.99.28]
- pbp1a (XCR_3573): penicillin-binding protein 1A (PBP-1a) [K05366; EC 2.4.99.28, 3.4.16.4]
- mrcB (XCR_3303): penicillin-binding protein 1B [K05365; EC 2.4.99.28, 3.4.16.4]
- pbpC (XCR_1246): penicillin-binding protein 1C [K05367; EC 2.4.99.28]
- XCR_3803: penicillin-binding protein 2 [K05515; EC 3.4.16.4]
- ftsI (XCR_0886): peptidoglycan synthetase FtsI [K03587; EC 3.4.16.4]
- XCR_3796: penicillin-binding protein 6 [K07258; EC 3.4.16.4]
- XCR_1357: D-alanyl-D-alanine carboxypeptidase family [K07260; EC 3.4.17.14]
